Pyrimidine metabolism in Francisella tularensis subsp. holarctica (strain OSU18)
Subsystem of Path2Models BMID000000141504, a genome-scale metabolic model of Francisella tularensis subsp. holarctica (strain OSU18). It holds 60 reactions and 39 genes.
The model assigns no subsystems; reactions are grouped by the KEGG pathway of their KEGG reaction, so a group may be only a fragment of its pathway. Arrows are two-way because the pipeline did not curate directions.

1. ATP:UMP phosphotransferase, EC 2.7.4.14, 2.7.4.22, 2.7.4.25, 2.7.4.4
   UDP + ADP ⇌ ATP + UMP(2-)  (intracellular)
   Genes: FTH_0221 or FTH_0992
   KEGG R00158

2. UMP:diphosphate phospho-alpha-D-ribosyltransferase, EC 2.4.2.9
   uracil + 5-phosphoribosyl diphosphate ⇌ diphosphate(3-) + UMP(2-)  (intracellular)
   Genes: FTH_1470
   KEGG R00966

3. Orotidine-5'-phosphate:diphosphate phospho-alpha-D-ribosyl-transferase, EC 2.4.2.10
   orotate + 5-phosphoribosyl diphosphate ⇌ diphosphate(3-) + orotidine 5'-phosphate(3-)  (intracellular)
   Genes: FTH_0504
   KEGG R01870

4. orotidine-5'-phosphate carboxy-lyase (UMP-forming), EC 4.1.1.23
   H(+) + orotidine 5'-phosphate(3-) ⇌ CO(2) + UMP(2-)  (intracellular)
   Genes: FTH_0045
   KEGG R00965

5. ATP:uridine 5'-phosphotransferase, EC 2.7.1.48
   H(+) + ADP + UMP(2-) ⇌ uridine + ATP  (intracellular)
   Genes: FTH_1484
   KEGG R00964

6. UTP:uridine 5'-phosphotransferase, EC 2.7.1.48
   2 H(+) + UDP + UMP(2-) ⇌ UTP (3-) + uridine  (intracellular)
   Genes: FTH_1484
   KEGG R00967

7. GTP:uridine 5'-phosphotransferase, EC 2.7.1.48
   H(+) + uridine + GTP ⇌ H(+) + GDP(2-) + UMP(2-)  (intracellular)
   Genes: FTH_1484
   KEGG R00968

8. GTP:cytidine 5'-phosphotransferase, EC 2.7.1.-, 2.7.1.48
   H(+) + cytidine + GTP ⇌ H(+) + GDP(2-) + CMP  (intracellular)
   Genes: FTH_1484
   KEGG R00517

9. ITP:uridine 5'-phosphotransferase, EC 2.7.1.48
   2 H(+) + UMP(2-) + IDP ⇌ uridine + ITP(3-)  (intracellular)
   Genes: FTH_1484
   KEGG R00970

10. ITP:cytidine 5'-phosphotransferase, EC 2.7.1.48
   2 H(+) + CMP + IDP ⇌ cytidine + ITP(3-)  (intracellular)
   Genes: FTH_1484
   KEGG R00962

11. ATP:cytidine 5'-phosphotransferase, EC 2.7.1.-, 2.7.1.48, 2.7.1.76
   H(+) + CMP + ADP ⇌ ATP + cytidine  (intracellular)
   Genes: FTH_1484
   KEGG R00513

12. UTP:cytidine 5'-phosphotransferase, EC 2.7.1.48
   2 H(+) + UDP + CMP ⇌ UTP (3-) + cytidine  (intracellular)
   Genes: FTH_1484
   KEGG R00516

13. dATP:cytidine 5'-phosphotransferase, EC 2.7.1.48
   H(+) + CMP + dADP ⇌ dATP + cytidine  (intracellular)
   Genes: FTH_1484
   KEGG R01548

14. dGTP:cytidine 5'-phosphotransferase, EC 2.7.1.48
   2 H(+) + CMP + dGDP ⇌ cytidine + dGTP(3-)  (intracellular)
   Genes: FTH_1484
   KEGG R02091

15. dTTP:cytidine 5'-phosphotransferase, EC 2.7.1.48
   2 H(+) + dTDP + CMP ⇌ cytidine + dTTP(3-)  (intracellular)
   Genes: FTH_1484
   KEGG R02096

16. dCTP:cytidine 5'-phosphotransferase, EC 2.7.1.48
   2 H(+) + CMP + dCDP ⇌ cytidine + dCTP(3-)  (intracellular)
   Genes: FTH_1484
   KEGG R02371

17. dUTP:cytidine 5'-phosphotransferase, EC 2.7.1.48
   2 H(+) + CMP + dUDP ⇌ cytidine + dUTP(3-)  (intracellular)
   Genes: FTH_1484
   KEGG R02372

18. Cytidine aminohydrolase, EC 3.5.4.5
   H(+) + H2O + cytidine ⇌ NH4(+) + uridine  (intracellular)
   Genes: FTH_1442
   KEGG R01878

19. CTP aminohydrolase, EC 3.5.4.13
   H(+) + H2O + CTP(3-) ⇌ UTP (3-) + NH4(+)  (intracellular)
   Genes: FTH_1183
   KEGG R00568

20. UTP:ammonia ligase (ADP-forming), EC 6.3.4.2
   2 H(+) + CTP(3-) + ADP + phosphate ⇌ UTP (3-) + NH4(+) + ATP  (intracellular)
   Genes: FTH_1283
   KEGG R00571

21. dCTP aminohydrolase, EC 3.5.4.13, 3.5.4.14
   H(+) + H2O + dCTP(3-) ⇌ NH4(+) + dUTP(3-)  (intracellular)
   Genes: FTH_1183
   KEGG R02325

22. dUTP:uridine 5'-phosphotransferase, EC 2.7.1.48
   2 H(+) + dUDP + UMP(2-) ⇌ uridine + dUTP(3-)  (intracellular)
   Genes: FTH_1484
   KEGG R02332

23. dUTP nucleotidohydrolase, EC 3.6.1.19, 3.6.1.23
   H2O + dUTP(3-) ⇌ H(+) + diphosphate(3-) + dUMP  (intracellular)
   Genes: FTH_0225 or FTH_0550
   KEGG R02100

24. ATP:dUMP phosphotransferase, EC 2.7.4.14, 2.7.4.22, 2.7.4.25, 2.7.4.4, 2.7.4.9, 2.7.4.-
   dUDP + ADP ⇌ dUMP + ATP  (intracellular)
   Genes: FTH_1601
   KEGG R02098

25. ATP:deoxyuridine 5'-phosphotransferase, EC 2.7.1.21, 2.7.1.76
   H(+) + dUMP + ADP ⇌ ATP + 2'-deoxyuridine  (intracellular)
   Genes: FTH_0875
   KEGG R02099

26. Deoxycytidine aminohydrolase, EC 3.5.4.14, 3.5.4.5
   H(+) + H2O + 2'-deoxycytidine ⇌ NH4(+) + 2'-deoxyuridine  (intracellular)
   Genes: FTH_1442
   KEGG R02485

27. deoxyuridine:orthophosphate 2-deoxy-D-ribosyltransferase, EC 2.4.2.1, 2.4.2.2, 2.4.2.23, 2.4.2.4
   2'-deoxyuridine + phosphate ⇌ uracil + 2-deoxy-alpha-D-ribose 1-phosphate(2-)  (intracellular)
   Genes: FTH_1421
   KEGG R02484

28. Uridine:phosphate alpha-D-ribosyltransferase, EC 2.4.2.2, 2.4.2.3
   uridine + phosphate ⇌ uracil + alpha-D-ribose 1-phosphate(2-)  (intracellular)
   Genes: FTH_1441
   KEGG R01876

29. 5,10-Methylenetetrahydrofolate:dUMP C-methyltransferase, EC 2.1.1.45
   (6R)-5,10-methylenetetrahydrofolate + dUMP ⇌ dTMP + dihydrofolate(2-)  (intracellular)
   Genes: FTH_0717
   KEGG R02101

30. ATP:dTMP phosphotransferase, EC 2.7.4.12, 2.7.4.9
   dTDP + ADP ⇌ dTMP + ATP  (intracellular)
   Genes: FTH_1601
   KEGG R02094

31. ATP:thymidine 5'-phosphotransferase, EC 2.7.1.21
   H(+) + dTMP + ADP ⇌ ATP + thymidine  (intracellular)
   Genes: FTH_0875
   KEGG R01567

32. UTP:RNA uridylyltransferase, EC 2.7.7.48, 2.7.7.52, 2.7.7.6
   diphosphate(3-) + A 3'-phosphopolynucleotide ⇌ UTP (3-) + A 3'-phosphopolynucleotide  (intracellular)
   Genes: FTH_0256 or FTH_0618 or FTH_1483 or FTH_1682 or FTH_1683
   KEGG R00443

33. polyribonucleotide:phosphate uridylyltransferase, EC 2.7.7.8
   UDP + A 3'-phosphopolynucleotide ⇌ A 3'-phosphopolynucleotide + phosphate  (intracellular)
   Genes: FTH_1487
   KEGG R00438

34. CTP:RNA cytidylyltransferase (DNA-directed), EC 2.7.7.48, 2.7.7.6
   A 3'-phosphopolynucleotide + CTP(3-) ⇌ diphosphate(3-) + A 3'-phosphopolynucleotide  (intracellular)
   Genes: FTH_0256 or FTH_0618 or FTH_1483 or FTH_1682 or FTH_1683
   KEGG R00442

35. polyribonucleotide:phosphate cytidylyltransferase, EC 2.7.7.8
   CDP + A 3'-phosphopolynucleotide ⇌ A 3'-phosphopolynucleotide + phosphate  (intracellular)
   Genes: FTH_1487
   KEGG R00440

36. Deoxycytidine triphosphate:DNA deoxynucleotidyltransferase (DNA-directed), EC 2.7.7.7
   diphosphate(3-) + DNA ⇌ dCTP(3-) + DNA  (intracellular)
   Genes: FTH_0002 or FTH_0204 or FTH_0469 or FTH_0980 or FTH_1550 or FTH_1607 or FTH_1820 or FTH_1828
   KEGG R00377

37. dCTP:uridine 5'-phosphotransferase, EC 2.7.1.48
   2 H(+) + dCDP + UMP(2-) ⇌ uridine + dCTP(3-)  (intracellular)
   Genes: FTH_1484
   KEGG R02327

38. ATP:dCDP phosphotransferase, EC 2.7.4.6
   H(+) + ATP + dCDP ⇌ dCTP(3-) + ADP  (intracellular)
   Genes: FTH_1282
   KEGG R02326

39. dATP:uridine 5'-phosphotransferase, EC 2.7.1.48
   H(+) + dADP + UMP(2-) ⇌ dATP + uridine  (intracellular)
   Genes: FTH_1484
   KEGG R01549

40. dGTP:uridine 5'-phosphotransferase, EC 2.7.1.48
   2 H(+) + dGDP + UMP(2-) ⇌ uridine + dGTP(3-)  (intracellular)
   Genes: FTH_1484
   KEGG R01880

41. dTTP:uridine 5'-phosphotransferase, EC 2.7.1.48
   2 H(+) + dTDP + UMP(2-) ⇌ uridine + dTTP(3-)  (intracellular)
   Genes: FTH_1484
   KEGG R02097

42. deoxythymidine triphosphate:DNA deoxynucleotidyltransferase (DNA-directed), EC 2.7.7.7
   diphosphate(3-) + DNA ⇌ dTTP(3-) + DNA  (intracellular)
   Genes: FTH_0002 or FTH_0204 or FTH_0469 or FTH_0980 or FTH_1550 or FTH_1607 or FTH_1820 or FTH_1828
   KEGG R00378

43. ATP:dTDP phosphotransferase, EC 2.7.4.6
   H(+) + dTDP + ATP ⇌ dTTP(3-) + ADP  (intracellular)
   Genes: FTH_1282
   KEGG R02093

44. Uridine triphosphate pyrophosphohydrolase, EC 3.1.3.31, 3.1.4.1, 3.6.1.19, 3.6.1.23, 3.6.1.8, 3.6.1.9
   H(+) + diphosphate(3-) + UMP(2-) ⇌ UTP (3-) + H2O  (intracellular)
   Genes: FTH_0550
   KEGG R00662

45. ATP:UDP phosphotransferase, EC 2.7.4.6
   H(+) + UDP + ATP ⇌ UTP (3-) + ADP  (intracellular)
   Genes: FTH_1282
   KEGG R00156

46. UTP:L-glutamine amido-ligase (ADP-forming), EC 6.3.4.2
   2 H(+) + CTP(3-) + ADP + L-glutamate + phosphate ⇌ UTP (3-) + H2O + ATP + L-glutamine zwitterion  (intracellular)
   Genes: FTH_1283
   KEGG R00573

47. hydrogen-carbonate:L-glutamine amido-ligase (ADP-forming, carbamate-phosphorylating), EC 6.3.5.5
   H2O + 2 ATP + L-glutamine zwitterion + bicarbonate ⇌ 2 H(+) + carbamoyl phosphate(2-) + 2 ADP + L-glutamate + phosphate  (intracellular)
   Genes: FTH_0028 or FTH_0029
   KEGG R00575

48. carbamoyl-phosphate:L-aspartate carbamoyltransferase, EC 2.1.3.2
   H(+) + N-carbamoyl-L-aspartate(2-) + phosphate ⇌ carbamoyl phosphate(2-) + L-aspartate(1-)  (intracellular)
   Genes: FTH_0027
   KEGG R01397

49. ATP:dUDP phosphotransferase, EC 2.7.4.6
   H(+) + ATP + dUDP ⇌ dUTP(3-) + ADP  (intracellular)
   Genes: FTH_1282
   KEGG R02331

50. (S)-dihydroorotate:fumarate oxidoreductase, EC 1.3.98.1
   orotate + succinate(2-) ⇌ (S)-dihydroorotate + fumarate(2-)  (intracellular)
   Genes: FTH_0046
   KEGG R01867

51. (S)-dihydroorotate amidohydrolase, EC 3.5.2.3
   H2O + (S)-dihydroorotate ⇌ H(+) + N-carbamoyl-L-aspartate(2-)  (intracellular)
   Genes: FTH_0032
   KEGG R01993

52. (S)-dihydroorotate:quinone oxidoreductase, EC 1.3.5.2
   orotate + a quinol ⇌ a quinone + (S)-dihydroorotate  (intracellular)
   Genes: FTH_0046
   KEGG R01868

53. (S)-dihydroorotate:NAD+ oxidoreductase, EC 1.3.1.14, 1.3.3.2, 1.3.99.11
   H(+) + NADH(2-) + orotate ⇌ (S)-dihydroorotate + NAD(+)  (intracellular)
   Genes: FTH_0046
   KEGG R01869

54. ATP:CDP phosphotransferase, EC 2.7.4.3, 2.7.4.6
   H(+) + CDP + ATP ⇌ CTP(3-) + ADP  (intracellular)
   Genes: FTH_1282
   KEGG R00570

55. ATP:CMP phosphotransferase, EC 2.7.4.14, 2.7.4.25, 2.7.4.3
   CDP + ADP ⇌ ATP + CMP  (intracellular)
   Genes: FTH_0992
   KEGG R00512

56. 2'-Deoxyuridine 5'-diphosphate:oxidized-thioredoxin 2'-oxidoreductase, EC 1.17.4.1
   thioredoxin + UDP ⇌ thioredoxin disulfide + H2O + dUDP  (intracellular)
   Genes: FTH_0963 or FTH_0965
   KEGG R02018

57. NADPH:oxidized-thioredoxin oxidoreductase, EC 1.6.4.5, 1.8.1.9
   H(+) + thioredoxin disulfide + NADPH ⇌ thioredoxin + NADP(+)  (intracellular)
   Genes: FTH_1519
   KEGG R02016

58. 2'-Deoxycytidine diphosphate:oxidized-thioredoxin 2'-oxidoreductase, EC 1.17.4.1
   thioredoxin + CDP ⇌ thioredoxin disulfide + H2O + dCDP  (intracellular)
   Genes: FTH_0963 or FTH_0965
   KEGG R02024

59. ATP:dCMP phosphotransferase, EC 2.7.4.14, 2.7.4.25, 2.7.4.-
   dCDP + ADP ⇌ dCMP(2-) + ATP  (intracellular)
   Genes: FTH_0992
   KEGG R01665

60. dCDP nucleotidohydrolase, EC 3.6.1.12, 3.6.1.15, 3.6.1.19, 3.6.1.6, 3.6.1.9
   H2O + dCDP ⇌ H(+) + dCMP(2-) + phosphate  (intracellular)
   Genes: FTH_0992
   KEGG R01667